Starch and sucrose metabolism in Clostridium difficile NAP07
Subsystem of AGORA2 Clostridium difficile NAP07, a genome-scale metabolic model of Clostridium difficile NAP07, version 2.01. It holds 13 reactions and 18 genes.

1. 1,4-beta-D-Glucan glucohydrolase (BGLA), EC 3.2.1.21
   cellobiose + H2O → 2 D-glucose  (cytosol)
   Genes: 525258.3.peg.1040 or 525258.3.peg.2017 or 525258.3.peg.377 or 525258.3.peg.992

2. beta-glucosidase (methyl-alpha-D-glucoside) (MADGBG), EC 3.2.1.21
   H2O + alpha-Methyl-D-glucoside ⇌ D-glucose + methanol  (cytosol)
   Genes: 525258.3.peg.1040 or 525258.3.peg.2017 or 525258.3.peg.377 or 525258.3.peg.992

3. beta-glucosidase (MBDGBG), EC 3.2.1.21
   H2O + beta-Methylglucoside ⇌ D-glucose + methanol  (cytosol)
   Genes: 525258.3.peg.1040 or 525258.3.peg.2017 or 525258.3.peg.377 or 525258.3.peg.992

4. Maltose phosphorylase (MLTP4), EC 2.4.1.8
   Maltose + phosphate ⇌ beta D-Glucose 1-phosphate + D-glucose  (cytosol)
   Genes: 525258.3.peg.2837

5. alpha,alpha-Trehalose:orthophosphate beta-D-glucosyltransferase (TREGLUDR2), EC 2.4.1.64
   phosphate + Trehalose ⇌ beta D-Glucose 1-phosphate + D-glucose  (cytosol)
   Genes: 525258.3.peg.2837

6. beta-fructofuranosidase (FFSD), EC 3.2.1.26
   H2O + Sucrose 6-phosphate → D-Fructose + D-Glucose 6-phosphate  (cytosol)
   Genes: 525258.3.peg.2461 and 525258.3.peg.2462

7. Alpha-Glucosidase (MALT), EC 3.2.1.20
   H2O + Maltose → 2 D-glucose  (cytosol)
   Genes: 525258.3.peg.1058

8. maltose-6-phosphate hydrolase (MALT6PH), EC 3.2.1.122
   H2O + Maltose 6-phosphate → D-Glucose 6-phosphate + D-glucose  (cytosol)
   Genes: 525258.3.peg.1069 or 525258.3.peg.1529 or 525258.3.peg.1969

9. maltose O-acetyltransferase (MALTATr), EC 2.3.1.79
   Acetyl-CoA + Maltose ⇌ Acetyl-maltose + CoA  (cytosol)
   Genes: 525258.3.peg.1961 or 525258.3.peg.2116

10. trehalose-6-phosphate hydrolase (TRE6PH), EC 3.2.1.93
   H2O + alpha,alpha-Trehalose 6-phosphate → D-Glucose 6-phosphate + D-glucose  (cytosol)
   Genes: 525258.3.peg.1044 or 525258.3.peg.1180

11. Alpha, Alpha-Trehalase (TREH), EC 3.2.1.28
   H2O + Trehalose → 2 D-glucose  (cytosol)
   Genes: 525258.3.peg.1178

12. Glycogen phosphorylase (GLCP3), EC 2.4.1.1
   Glycogen + H+ + phosphate ⇌ D-Glucose 1-phosphate + glycogen(n-1)  (cytosol)
   Genes: 525258.3.peg.1952

13. Glycogen synthase ADPGlc (GLCS3), EC 2.4.1.21
   ADP alpha-D-glucoside(2-) + glycogen(n-1) ⇌ ADP + Glycogen  (cytosol)
   Genes: 525258.3.peg.1953

Genes: 525258.3.peg.1040, 525258.3.peg.2017, 525258.3.peg.377, 525258.3.peg.992, 525258.3.peg.2461, 525258.3.peg.2462, 525258.3.peg.1952, 525258.3.peg.1953, 525258.3.peg.1058, 525258.3.peg.1069, 525258.3.peg.1529, 525258.3.peg.1969, 525258.3.peg.1961, 525258.3.peg.2116, 525258.3.peg.2837, 525258.3.peg.1044, 525258.3.peg.1180, 525258.3.peg.1178